One subsystem of Path2Models BMID000000141413, a genome-scale metabolic model of Francisella tularensis subsp. tularensis TI0902: 4 reactions and 5 genes.
The model assigns no subsystems; reactions are grouped by the KEGG pathway of their KEGG reaction, so a group may be only a fragment of its pathway. Arrows are two-way because the pipeline did not curate directions.

- a 1,2-diacylglycerol-3-phosphate + CoA <=> 1-acyl-sn-glycerol 3-phosphate + acyl-CoA in the intracellular. acyl-CoA:1-acyl-sn-glycerol-3-phosphate 2-O-acyltransferase (EC 2.3.1.51), encoded by FTV_1678 or FTV_1679.
- CoA + 1-acyl-sn-glycerol 3-phosphate <=> acyl-CoA + sn-glycerol 3-phosphate(2-) in the intracellular. acyl-CoA:sn-glycerol-3-phosphate 1-O-acyltransferase (EC 2.3.1.15), encoded by FTV_1073 or FTV_1312.
- H(+) + sn-glycerol 3-phosphate(2-) + ADP <=> ATP + alditol in the intracellular. ATP:glycerol 3-phosphotransferase (EC 2.7.1.30), encoded by FTV_0122.
- H2O + sn-glycerol 3-phosphate(2-) <=> alditol + phosphate in the intracellular. sn-glycerol-3-phosphate phosphohydrolase (EC 3.1.3.21), encoded by FTV_0122.

Genes: FTV_1678, FTV_1679, FTV_1073, FTV_1312, FTV_0122

Subsystem: Glycerolipid metabolism